beta-alanine degradation I in an organism or community that the file does not name
Subsystem of Leptolyngbya_sp.O-77 (paromita98/RECONSTRUCTION-OF-GENOME-SCALE-METABOLIC-MODEL), a genome-scale metabolic model of an organism or community that the file does not name. It holds 3 reactions and 2 genes.

1. 3-Oxopropanoate:NAD+ oxidoreductase (decarboxylating, CoA-acetylating) (rxn00501_c0), EC 1.2.1.18
   NAD + CoA + 3-Oxopropanoate → CO2 + NADH + Acetyl-CoA  (cytosol)
   Genes: NZ_AP017367_1_2937659_2939098 or NZ_AP017367_1_3377048_3378463

2. 3-Oxopropanoate:NADP+ oxidoreductase (decarboxylating, CoA-acetylating) (rxn00502_c0), EC 1.2.1.18
   NADP + CoA + 3-Oxopropanoate → CO2 + NADPH + Acetyl-CoA  (cytosol)
   Genes: NZ_AP017367_1_2937659_2939098 or NZ_AP017367_1_3377048_3378463

3. 3-oxopropanoate:NADP+ oxidoreductase (CoA-malonylating) (rxn00532_c0), EC 1.2.1.18
   NADP + CoA + 3-Oxopropanoate ⇌ H+ + NADPH + Malonyl-CoA  (cytosol)
   Genes: NZ_AP017367_1_2937659_2939098 or NZ_AP017367_1_3377048_3378463